One subsystem of Gut microbiome atlas model msp_0733, a genome-scale metabolic model of Roseburia sp. CAG:471 (metagenomic species pangenome msp_0733): 15 reactions.
The model file names no subsystems; reactions are grouped by the subsystem or pathway that their identifiers have in BiGG, VMH, KEGG or MetaCyc, so a group may be only a fragment of its pathway.

reaction | equation | compartment | EC | gene rule | PMID
5,6,7,8-Tetrahydrofolate:NAD+ oxidoreductase | NADH + H+ + Dihydrofolate -> NAD + Tetrahydrofolate | cytosol | 1.5.1.3 | - | -
Formate:tetrahydrofolate ligase (ADP-forming) | ATP + Formate + Tetrahydrofolate -> ADP + Phosphate + 10-Formyltetrahydrofolate | cytosol | 3.5.4.9, 6.3.4.3 | - | -
5,10-Methenyltetrahydrofolate 5-hydrolase(decyclizing) | H2O + 5-10-Methenyltetrahydrofolate <-> H+ + 10-Formyltetrahydrofolate | cytosol | 3.5.4.9, 6.3.4.3 | - | -
10-Formyltetrahydrofolate:L-methionyl-tRNA N-formyltransferase | 10-Formyltetrahydrofolate + L-Methionyl-tRNA -> H+ + Tetrahydrofolate + N-Formylmethionyl-tRNA | cytosol | 2.1.2.9 | - | -
dihydrofolate reductase | 2 NADP + Tetrahydrofolate -> 2 NADPH + 2 H+ + Folate | cytosol | 1.5.1.3 | - | -
5,6,7,8-Tetrahydrofolate:NAD+ oxidoreductase | 2 NAD + Tetrahydrofolate <-> 2 NADH + 2 H+ + Folate | cytosol | 1.5.1.3 | - | -
5,6,7,8-Tetrahydrofolate:NADP+ oxidoreductase | NADPH + H+ + Dihydrofolate -> NADP + Tetrahydrofolate | cytosol | 1.5.1.3 | - | -
5,10-methylenetetrahydrofolate:NADP+ oxidoreductase | NADP + 5-10-Methylenetetrahydrofolate <-> NADPH + 5-10-Methenyltetrahydrofolate | cytosol | 1.5.1.5 | - | -
rxn03005 | H2O + 5-10-Methenyltetrahydrofolate + GAR -> 2 H+ + Tetrahydrofolate + N-Formyl-GAR | cytosol | 2.1.2.2 | - | -
5-methyltetrahydrofolate:NADP+ oxidoreductase | NADPH + H+ + 5-10-Methylenetetrahydrofolate -> NADP + 5-Methyltetrahydrofolate | cytosol | 1.5.1.20, 1.7.99.5 | - | -
Dihydrofolate:NAD+ oxidoreductase | NAD + Dihydrofolate -> NADH + H+ + Folate | cytosol | 1.5.1.3 | - | -
Dihydrofolate:NADP+ oxidoreductase | NADP + Dihydrofolate -> NADPH + H+ + Folate | cytosol | 1.5.1.3 | - | -
5-Formyltetrahydrofolate cyclo-ligase (ADP-forming) | ATP + 5-Formyltetrahydrofolate -> ADP + Phosphate + 5-10-Methenyltetrahydrofolate | cytosol | 6.3.3.2 | - | -
5-Formyltetrahydrofolate:L-glutamate N-formiminotransferase | L-Glutamate + 5-Formyltetrahydrofolate -> H+ + Tetrahydrofolate + N-Formyl-L-glutamate | cytosol | 2.1.2.5 | - | -
5-methyltetrahydrofolate:NAD+ oxidoreductase | NADH + H+ + 5-10-Methylenetetrahydrofolate -> NAD + 5-Methyltetrahydrofolate | cytosol | 1.5.1.20 | - | -

Subsystem: One carbon pool by folate